Cardiolipin Biosynthesis CL(16:0/22:5(7Z,10Z,13Z,16Z,19Z)/14:0/18:0) (SMP0282311)

Organism: Mus musculus
Category: Metabolite Pathway / Metabolic

Summary
Cardiolipin (CL) is an important component of the inner mitochondrial membrane where it constitutes about 20% of the total lipid composition. It is essential for the optimal function of numerous enzymes that are involved in mitochondrial energy metabolism (Wikipedia). Cardiolipin biosynthesis occurs mainly in the mitochondria, but there also exists an alternative synthesis route for CDP-diacylglycerol that takes place in the endoplasmic reticulum. This second route may supplement this pathway. All membrane-localized enzymes are coloured dark green in the image. First, dihydroxyacetone phosphate (or glycerone phosphate) from glycolysis is used by the cytosolic enzyme glycerol-3-phosphate dehydrogenase [NAD(+)] to synthesize sn-glycerol 3-phosphate. Second, the mitochondrial outer membrane enzyme glycerol-3-phosphate acyltransferase esterifies an acyl-group to the sn-1 position of sn-glycerol 3-phosphate to form 1-acyl-sn-glycerol 3-phosphate (lysophosphatidic acid or LPA). Third, the enzyme 1-acyl-sn-glycerol-3-phosphate acyltransferase converts LPA into phosphatidic acid (PA or 1,2-diacyl-sn-glycerol 3-phosphate) by esterifying an acyl-group to the sn-2 position of the glycerol backbone. PA is then transferred to the inner mitochondrial membrane to continue cardiolipin synthesis. Fourth, magnesium-dependent phosphatidate cytidylyltransferase catalyzes the conversion of PA into CDP-diacylglycerol. Fifth, CDP-diacylglycerol--glycerol-3-phosphate 3-phosphatidyltransferase synthesizes phosphatidylglycerophosphate (PGP). Sixth, phosphatidylglycerophosphatase and protein-tyrosine phosphatase dephosphorylates PGP to form phosphatidylglycerol (PG). Last, cardiolipin synthase catalyzes the synthesis of cardiolipin by transferring a phosphatidyl group from a second CDP-diacylglycerol to PG. It requires a divalent metal cation cofactor.

References
PMID 3027100, PMID 3755721, PMID 3015943, PMID 1721057, PMID 16682971, PMID 16141072